A KEGG organism pathway
Organism: Shewanella sp. LZH-2 (Prokaryotes > Bacteria > other Gammaproteobacteria > Shewanella)
Genes are placed on KEGG's reference pathway by orthology. The organism may not use every step.
Only part of this genome's gene assignments is listed here.

## Reaction sequence 1 (genes listed for only part of it)
(1) Sulfur-carrier protein => Adenylyl-[sulfur-carrier protein]. Reaction R07459.
(2) Adenylyl-[sulfur-carrier protein] => Thiocarboxy-[sulfur-carrier protein]. [Enzyme]-S-sulfanylcysteine + Adenylyl-[sulfur-carrier protein] + Reduced acceptor <=> AMP + Thiocarboxy-[sulfur-carrier protein] + [Enzyme]-cysteine + Acceptor (R07461, EC 2.8.1.4). Catalysed by tRNA uracil 4-sulfurtransferase: thiI (JM642_13795).
(3) New starting compound: L-Tyrosine => Iminoglycine. L-Tyrosine + S-Adenosyl-L-methionine + Reduced acceptor <=> Iminoglycine + 4-Cresol + 5'-Deoxyadenosine + L-Methionine + Acceptor (R10246, EC 4.1.99.19). Catalysed by 2-iminoacetate synthase: hydG (JM642_03830), thiH (JM642_10575).
(4) 1-Deoxy-D-xylulose 5-phosphate + Iminoglycine + Thiocarboxy-[sulfur-carrier protein] => 2-[(2R,5Z)-2-Carboxy-4-methylthiazol-5(2H)-ylidene]ethyl phosphate. Reaction R10247.
(5) 2-[(2R,5Z)-2-Carboxy-4-methylthiazol-5(2H)-ylidene]ethyl phosphate => 2-(2-Carboxy-4-methylthiazol-5-yl)ethyl phosphate. Reaction R09977.
(6) New starting compound: Aminoimidazole ribotide => 4-Amino-2-methyl-5-(phosphooxymethyl)pyrimidine. Aminoimidazole ribotide + S-Adenosyl-L-methionine <=> 4-Amino-2-methyl-5-(phosphooxymethyl)pyrimidine + 5'-Deoxyadenosine + L-Methionine + Formate + CO (R03472, EC 4.1.99.17). Catalysed by phosphomethylpyrimidine synthase: thiC (JM642_10600).
(7) 4-Amino-2-methyl-5-(phosphooxymethyl)pyrimidine => 4-Amino-5-hydroxymethyl-2-methylpyrimidine diphosphate. ATP + 4-Amino-2-methyl-5-(phosphooxymethyl)pyrimidine <=> ADP + 4-Amino-5-hydroxymethyl-2-methylpyrimidine diphosphate (R04509, EC 2.7.4.7). Catalysed by hydroxymethylpyrimidine kinase / phosphomethylpyrimidine kinase / thiamine-phosphate diphosphorylase: thiE (JM642_10595).
(8) 4-Amino-5-hydroxymethyl-2-methylpyrimidine diphosphate + 2-(2-Carboxy-4-methylthiazol-5-yl)ethyl phosphate => Thiamin monophosphate. 4-Amino-5-hydroxymethyl-2-methylpyrimidine diphosphate + 2-(2-Carboxy-4-methylthiazol-5-yl)ethyl phosphate <=> Thiamin monophosphate + Diphosphate + CO2 (R10712, EC 2.5.1.3). Catalysed by hydroxymethylpyrimidine kinase / phosphomethylpyrimidine kinase / thiamine-phosphate diphosphorylase: thiE.
(9) Thiamin monophosphate => Thiamin diphosphate. ATP + Thiamin monophosphate <=> ADP + Thiamin diphosphate (R00617, EC 2.7.4.16). Catalysed by thiamine-monophosphate kinase: thiL (JM642_05585).

## Reaction sequence 2 (genes listed for only part of it)
(1) 5-(2-Hydroxyethyl)-4-methylthiazole => 4-Methyl-5-(2-phosphooxyethyl)thiazole. Reaction R04448.
(2) New starting compound: 4-Amino-5-hydroxymethyl-2-methylpyrimidine => 4-Amino-2-methyl-5-(phosphooxymethyl)pyrimidine. ATP + 4-Amino-5-hydroxymethyl-2-methylpyrimidine <=> ADP + 4-Amino-2-methyl-5-(phosphooxymethyl)pyrimidine (R03471, EC 2.7.1.49). Catalysed by hydroxymethylpyrimidine kinase / phosphomethylpyrimidine kinase / thiamine-phosphate diphosphorylase: thiE.
(3) 4-Amino-2-methyl-5-(phosphooxymethyl)pyrimidine => 4-Amino-5-hydroxymethyl-2-methylpyrimidine diphosphate. Reaction R04509 (thiE), as in step 7 of reaction sequence 1.
(4) 4-Amino-5-hydroxymethyl-2-methylpyrimidine diphosphate + 4-Methyl-5-(2-phosphooxyethyl)thiazole => Thiamin monophosphate. 4-Amino-5-hydroxymethyl-2-methylpyrimidine diphosphate + 4-Methyl-5-(2-phosphooxyethyl)thiazole <=> Diphosphate + Thiamin monophosphate (R03223, EC 2.5.1.3). Catalysed by hydroxymethylpyrimidine kinase / phosphomethylpyrimidine kinase / thiamine-phosphate diphosphorylase: thiE.

## Further reactions
- Thiamin monophosphate => Thiamine. Thiamin monophosphate + H2O <=> Thiamine + Orthophosphate (R02135, EC 3.1.3.100). Catalysed by ribosome biogenesis GTPase / thiamine phosphate phosphatase: rsgA (JM642_17710).
- Thiamin diphosphate => Thiamin monophosphate. Thiamin diphosphate + H2O <=> Thiamin monophosphate + Orthophosphate (R00615, EC 3.6.1.-). Catalysed by ribosome biogenesis GTPase / thiamine phosphate phosphatase: rsgA.
- Thiamin diphosphate => Thiamin triphosphate. Thiamin diphosphate + ADP <=> Thiamin triphosphate + AMP (R11319, EC 2.7.4.3). Catalysed by adenylate kinase: adk (JM642_11625).
- D-Glyceraldehyde 3-phosphate + Pyruvate => 1-Deoxy-D-xylulose 5-phosphate. Pyruvate + D-Glyceraldehyde 3-phosphate <=> 1-Deoxy-D-xylulose 5-phosphate + CO2 (R05636, EC 2.2.1.7). Catalysed by 1-deoxy-D-xylulose-5-phosphate synthase: dxs (JM642_13820).

This pathway is Thiamine metabolism - Shewanella sp. LZH-2.
KEGG pathway shel00730
Class: Metabolism > Metabolism of cofactors and vitamins

## Modules complete in this genome
- Thiamine biosynthesis, prokaryotes, AIR (+ DXP/tyrosine) => TMP/TPP (M00127)
